Urea cycle in Streptococcus agalactiae A909
Subsystem of AGORA2 Streptococcus agalactiae A909, a genome-scale metabolic model of Streptococcus agalactiae A909, version 2.01. It holds 4 reactions and 2 genes.

1. L-Glutamate 5-Semialdehyde Dehydratase (Spontaneous)
   L-Glutamate 5-semialdehyde => 1-Pyrroline-5-carboxylate + H2O + H+  (cytosol)

2. ornithine carbamoyltransferase, EC 2.1.3.3
   Carbamoyl phosphate + Ornithine <=> L-citrulline + H+ + phosphate  (cytosol)
   Genes: 205921.4.2045_21.peg or 205921.4.2106_21.peg

3. Ornithine Decarboxylase, EC 4.1.1.17
   H+ + Ornithine => CO2 + Putrescine  (cytosol)

4. Spermidine Synthase, EC 2.5.1.16
   S-Adenosylmethioninamine + Putrescine => 5-Methylthioadenosine + H+ + Spermidine  (cytosol)

Genes: 205921.4.2045_21.peg, 205921.4.2106_21.peg